AGORA2 Staphylococcus aureus M1309: Unassigned
Organism: Staphylococcus aureus M1309
5 reactions and 4 genes.

reaction | equation | compartment | EC | gene rule | PMID
r0318i: Propanoate:CoA ligase (AMP-forming) irreversible | ATP + H+ + Propionate → Propinol adenylate + Diphosphate | cytosol | - | WWM_RS12620 | -
r0220: Propinol Adenylate:Coa Ligase (AMP-Forming) Ec:6.2.1.17 Ec:6.2.1.1 | Propinol adenylate + CoA ⇌ AMP + H+ + Propanoyl-CoA | cytosol | 6.2.1.17 | WWM_RS12620 | -
r0339: ATP:(R)-Glycerate 3-Phosphotransferase Ec:2.7.1.31 | ATP + D-glycerate → 3-Phospho-D-glycerate + ADP + H+ | cytosol | 2.7.1.31 | WWM_RS07485 or WWM_RS16115 | -
r0422: Isocitrate:NADP+ Oxidoreductase (Decarboxylating) Ec:1.1.1.42 | Isocitrate + NADP+ ⇌ oxalatosuccinate(3-) + H+ + NADPH | cytosol | 1.1.1.42 | WWM_RS12430 | -
r0082: Oxalosuccinate:NADP+ Oxidoreductase (Decarboxylating) Ec:1.1.1.42 | oxalatosuccinate(3-) + H+ → 2-Oxoglutarate + CO2 | cytosol | 1.1.1.42 | WWM_RS12430 | -